One subsystem of AGORA 1.03 Citrobacter freundii ATCC 8090 = MTCC 1658, a genome-scale metabolic model of Citrobacter freundii ATCC 8090 = MTCC 1658: 27 reactions and 45 genes.

reaction | equation | compartment | EC | gene rule | PMID
succinate dehyrdogenase | FADH2 + Ubiquinone-8 <-> FAD + Ubiquinol-8 | cytosol | - | ((g.23271.CDS.325 or g.23271.CDS.2731) and (g.23271.CDS.2388 or g.23271.CDS.228)) or ((g.23271.CDS.906)) or ((g.23271.CDS.1)) | -
3-Carboxy-1-hydroxypropyl-ThPP:lipoamide | 3-Carboxy-1-hydroxypropyl-ThPP + lipoamide <-> S-Succinyldihydrolipoamide + Thiamine diphosphate | cytosol | - | g.23271.CDS.703 | -
2-oxoglutarate dehydrogenase | 2-Oxoglutarate + H+ + Thiamine diphosphate -> 3-Carboxy-1-hydroxypropyl-ThPP + CO2 | cytosol | - | g.23271.CDS.703 | -
Aconitase | Citrate <-> Isocitrate | cytosol | 4.2.1.3 | 1006003.3.peg.1391 or 1006003.3.peg.3645 | -
aconitase (half-reaction B, Isocitrate hydro-lyase) | cis-Aconitate + H2O <-> Isocitrate | cytosol | 4.2.1.3 | ((g.23271.CDS.1142)) or ((g.23271.CDS.3639) and (g.23271.CDS.3639)) | -
Isocitrate Dehydrogenase (NADP) | Isocitrate + NADP+ -> 2-Oxoglutarate + CO2 + NADPH | cytosol | - | 1006003.3.peg.3736 or 1006003.3.peg.3740 or 1006003.3.peg.4468 | -
Isocitrate lyase | Isocitrate -> glyoxylate + Succinate | cytosol | 4.1.3.1 | 1006003.3.peg.4196 or 1006003.3.peg.4197 | -
succinate dehydrogenase | FAD + Succinate <-> FADH2 + Fumarate | cytosol | 1.3.5.1 | ((g.23271.CDS.906)) or ((g.23271.CDS.1)) or ((g.23271.CDS.228 or g.23271.CDS.2388) and (g.23271.CDS.325 or g.23271.CDS.2731)) or ((g.23271.CDS.2911)) or ((g.23271.CDS.2609)) | -
fumarate reductase | Fumarate + Menaquinol 8 -> Menaquinone 8 + Succinate | cytosol | - | ((1006003.3.peg.2753 and 1006003.3.peg.2754 and 1006003.3.peg.2755 and 1006003.3.peg.2756) or (1006003.3.peg.29 and 1006003.3.peg.30 and 1006003.3.peg.31 and 1006003.3.peg.32) | -
Malate dehydrogenase (menaquinone 8 as acceptor) | (S)-malate(2-) + Menaquinone 8 -> Menaquinol 8 + Oxaloacetate | cytosol | - | 1006003.3.peg.2712 | -
citrate synthase | Acetyl-CoA + H2O + Oxaloacetate -> Citrate + CoA + H+ | cytosol | 2.3.3.1, 2.3.3.16, 2.3.3.3 | - | -
aconitase (half-reaction A, Citrate hydro-lyase) | Citrate <-> cis-Aconitate + H2O | cytosol | 4.2.1.3 | ((g.23271.CDS.1142)) or ((g.23271.CDS.3639) and (g.23271.CDS.3639)) | -
Citrate Lyase | Citrate -> acetate + Oxaloacetate | cytosol | 4.1.3.6 | ((g.23271.CDS.264)) or ((g.23271.CDS.259)) or ((g.23271.CDS.114)) | -
Malate Dehydrogenase | (S)-malate(2-) + NAD+ <-> H+ + NADH + Oxaloacetate | cytosol | 1.1.1.299, 1.1.1.37 | 1006003.3.peg.1106 or 1006003.3.peg.3053 | -
ITP oxaloacetate carboxy lyase adding ITP phosphoenolpyruvate forming, irreversible | ITP(3-) + Oxaloacetate -> CO2 + IDP(3-) + Phosphoenolpyruvate | cytosol | - | g.23271.CDS.1697 | -
Oxaloacetate synthase, reversible | Citrate + CoA + H+ <-> Acetyl-CoA + H2O + Oxaloacetate | cytosol | - | 1006003.3.peg.33 | -
phosphoenolpyruvate carboxykinase | ATP + Oxaloacetate -> ADP + CO2 + Phosphoenolpyruvate | cytosol | 4.1.1.49 | 1006003.3.peg.1707 | -
succinate dehydrogenase (irreversible) (menaquinone8) | Menaquinone 8 + Succinate -> Fumarate + Menaquinol 8 | cytosol | - | ((1006003.3.peg.2753 and 1006003.3.peg.2754 and 1006003.3.peg.2755 and 1006003.3.peg.2756) or (1006003.3.peg.29 and 1006003.3.peg.30 and 1006003.3.peg.31 and 1006003.3.peg.32) | -
fumarate reductase | 2-Demethylmenaquinol 8 + Fumarate -> 2-Demethylmenaquinone 8 + Succinate | cytosol | 1.3.99.1 | ((1006003.3.peg.2753 and 1006003.3.peg.2754 and 1006003.3.peg.2755 and 1006003.3.peg.2756) or (1006003.3.peg.29 and 1006003.3.peg.30 and 1006003.3.peg.31 and 1006003.3.peg.32) | -
succinate dehydrogenase (irreversible) | Ubiquinone-8 + Succinate -> Fumarate + Ubiquinol-8 | cytosol | - | ((1006003.3.peg.2753 and 1006003.3.peg.2754 and 1006003.3.peg.2755 and 1006003.3.peg.2756) or (1006003.3.peg.29 and 1006003.3.peg.30 and 1006003.3.peg.31 and 1006003.3.peg.32) | -
fumarate reductase | Fumarate + Ubiquinol-8 -> Ubiquinone-8 + Succinate | cytosol | - | - | -
succinyl-CoA synthetase (ADP-forming) | ATP + CoA + Succinate <-> ADP + phosphate + Succinyl-CoA | cytosol | 6.2.1.5 | 1006003.3.peg.25 or 1006003.3.peg.26 | -
succinyl-CoA:enzyme N6-(dihydrolipoyl)lysine S-succinyltransferase, irreversible | dihydrolipoamide + Succinyl-CoA -> S-Succinyldihydrolipoamide + CoA | cytosol | - | g.23271.CDS.148 | -
Fumarase | Fumarate + H2O <-> (S)-malate(2-) | cytosol | 4.2.1.2 | 1006003.3.peg.20 or 1006003.3.peg.3987 or 1006003.3.peg.640 or 1006003.3.peg.641 | -
(S)-Malate:FAD oxidoreductase, irreversible | FAD + (S)-malate(2-) -> FADH2 + Oxaloacetate | cytosol | - | g.23271.CDS.2144 | -
Malate dehydrogenase (ubiquinone 8 as acceptor) | (S)-malate(2-) + Ubiquinone-8 -> Oxaloacetate + Ubiquinol-8 | cytosol | - | 1006003.3.peg.2712 | -
malic enzyme (NAD) | (S)-malate(2-) + NAD+ -> CO2 + NADH + pyruvate | cytosol | 1.1.1.38, 1.1.1.39 | g.23271.CDS.3828 or g.23271.CDS.966 | -

Subsystem: Citric acid cycle